Terpenoid backbone biosynthesis in Veillonella dispar
Subsystem of 39778.224 (emmamglass/PATHGENN), a genome-scale metabolic model of Veillonella dispar. It holds 11 reactions and 10 genes.
The model file names no subsystems; reactions are grouped by the subsystem or pathway that their identifiers have in BiGG, VMH, KEGG or MetaCyc, so a group may be only a fragment of its pathway.
Gene identifiers with a prefix, such as vdn:NCTC11831_01674, appear to be sequence matches in KEGG and can belong to other species.

1. Cdp-Me Kinase, EC 2.7.1.148
   4--cytidine5-diphospho-2-C-methyl-D-erythritol + ATP <-> 2-phospho-4--cytidine5-diphospho-2-C-methyl-D-erythritol + ADP + H+  (cytosol)
   Genes: vdn:NCTC11831_01674

2. (E)-4-hydroxy-3-methylbut-2-en-1-yl-diphosphate:oxidized ferredoxin, EC 1.17.7.1
   2-C-methyl-D-erythritol2-4-cyclodiphosphate + 2 H+ + 2 Reducedferredoxin <-> H2O + 1-Hydroxy-2-methyl-2-butenyl 4-diphosphate + 2 Oxidizedferredoxin  (cytosol)
   Genes: azz:DEW08_08080 or vdn:NCTC11831_01080

3. (E)-4-hydroxy-3-methylbut-2-en-1-yl diphosphate reductase, EC 1.17.1.2
   1-Hydroxy-2-methyl-2-butenyl 4-diphosphate + NADH + H+ -> DMAPP + H2O + NAD  (cytosol)
   Genes: piv:NCTC13079_00754 or tfr:BR63_04245

4. (2E,6E)-farnesyl diphosphate synthetase, EC 2.5.1.1
   Isopentenyldiphosphate + DMAPP -> PPi + H+ + Geranyldiphosphate  (cytosol)
   Genes: vdn:NCTC11831_01025

5. (2E,6E)-farnesyl diphosphate synthase, EC 2.5.1.10
   Geranyldiphosphate + Isopentenyldiphosphate -> PPi + H+ + Farnesyldiphosphate  (cytosol)
   Genes: vdn:NCTC11831_01025

6. (2E,6E)-Farnesyl-Diphosphate:Isopentenyl-Diphosphate Farnesyltranstransferase (Adding 5 Isopentenyl Units), EC 2.5.1.90
   Farnesyldiphosphate + 5 Isopentenyldiphosphate -> 5 PPi + 5 H+ + Farnesylfarnesylgeraniol  (cytosol)
   Genes: vpr:Vpar_1254

7. Trans,Trans-Farnesyl-Diphosphate:Isopentenyl-Diphosphate Farnesyltranstransferase, EC 2.5.1.29
   Isopentenyldiphosphate + Farnesyldiphosphate -> Geranylgeranyl diphosphate + PPi + H+  (cytosol)
   Genes: vdn:NCTC11831_01025

8. (E)-4-hydroxy-3-methylbut-2-en-1-yl diphosphate reductase, EC 1.17.1.2
   NADPH + H+ + 1-Hydroxy-2-methyl-2-butenyl 4-diphosphate -> Isopentenyldiphosphate + H2O + NADP  (cytosol)
   Genes: piv:NCTC13079_00754 or tfr:BR63_04245

9. Di-Trans,Poly-Cis-Decaprenyl-Diphosphate:Isopentenyl-Diphosphate, EC 2.5.1.31
   trans,trans,cis-Geranylgeranyl diphosphate + 7 Isopentenyldiphosphate -> 7 PPi + 7 H+ + Bactoprenyl diphosphate  (cytosol)
   Genes: vdn:NCTC11831_01084

10. 1-Deoxy-D-xylulose-5-phosphate isomeroreductase, EC 1.1.1.267
   2-C-methyl-D-erythritol4-phosphate + NADP <-> NADPH + H+ + 1-deoxy-D-xylulose5-phosphate  (cytosol)
   Genes: vdn:NCTC11831_01082

11. 2-C-methyl-D-erythritol 2,4-cyclodiphosphate synthase, EC 4.6.1.12
   CMP + 2-C-methyl-D-erythritol2-4-cyclodiphosphate -> 2-phospho-4--cytidine5-diphospho-2-C-methyl-D-erythritol  (cytosol)
   Genes: vdn:NCTC11831_00878